A KEGG organism pathway
Organism: Bradyrhizobium sp. ORS 285 (Prokaryotes > Bacteria > Alphaproteobacteria > Bradyrhizobium)
The steps and any description are KEGG's general ones. This genome's genes are matched to them by orthology.

[Reaction sequence 1]
1. Nitrate <=> Nitrite. Nitrite + Acceptor + H2O <=> Nitrate + Reduced acceptor (R00798, EC 1.7.99.-). Catalysed by assimilatory nitrate reductase catalytic subunit: nasA (BRAD285_4876); nitrate reductase (cytochrome): napA (BRAD285_1016).
2. Nitrite => Ammonia. Ammonia + 2 H2O + 6 Oxidized ferredoxin <=> Nitrite + 6 Reduced ferredoxin + 6 H+ (R00790, EC 1.7.7.1). Catalysed by ferredoxin-nitrite reductase: BRAD285_3579. Alternatively: Ammonia + 3 NAD+ + 2 H2O <=> Nitrite + 3 NADH + 3 H+ (R00787, EC 1.7.1.4). Catalysed by nitrite reductase [NAD(P)H] large subunit: nasD (BRAD285_4877). Alternatively: Ammonia + 3 NADP+ + 2 H2O <=> Nitrite + 3 NADPH + 3 H+ (R00789, EC 1.7.1.4). Catalysed by nitrite reductase [NAD(P)H] large subunit: nasD.

[Reaction sequence 2]
1. Nitrate <=> Nitrite. Reaction R00798 (nasA, napA), as in step 1 of reaction sequence 1.
  Alternative to step 1: Nitrate => Nitrite. 2 Ferrocytochrome + Nitrate <=> 2 Ferricytochrome + Nitrite + H2O (R03071, EC 1.9.6.1). Catalysed by nitrate reductase (cytochrome): napA.
2. Nitrite => Nitric oxide. Nitric oxide + H2O + Ferricytochrome c <=> Nitrite + Ferrocytochrome c + H+ (R00783, EC 1.7.2.1). Catalysed by nitrite reductase (NO-forming): nirK (BRAD285_0763). Alternatively: Nitric oxide + H2O + Oxidized azurin <=> Nitrite + Reduced azurin + H+ (R00785, EC 1.7.2.1). Catalysed by nitrite reductase (NO-forming): nirK.
3. Nitric oxide => Nitrous oxide. 2 Nitric oxide + 2 Ferrocytochrome c + 2 H+ <=> Nitrous oxide + 2 Ferricytochrome c + H2O (R00294, EC 1.7.2.5). Catalysed by nitric oxide reductase subunit C: norC (BRAD285_5520); nitric oxide reductase subunit B: norB (BRAD285_5519).
4. Nitrous oxide => Nitrogen. Nitrogen + 2 Ferricytochrome c + H2O <=> Nitrous oxide + 2 Ferrocytochrome c + 2 H+ (R02804, EC 1.7.2.4). Catalysed by nitrous-oxide reductase: nosZ (BRAD285_6263).

[Further reactions]
  Nitrogen => Ammonia. 16 ATP + Nitrogen + 8 Reduced ferredoxin + 8 H+ + 16 H2O <=> 16 Orthophosphate + 16 ADP + 8 Oxidized ferredoxin + 2 Ammonia + Hydrogen (R05185, EC 1.18.6.1). Catalysed by nitrogenase molybdenum-iron protein alpha chain: nifD (BRAD285_1796); nitrogenase iron protein NifH: nifH (BRAD285_1795), nifH (BRAD285_1840); nitrogenase molybdenum-iron protein beta chain: nifK (BRAD285_1797).
  Ammonia => L-Glutamine. ATP + L-Glutamate + Ammonia <=> ADP + Orthophosphate + L-Glutamine (R00253, EC 6.3.1.2). Catalysed by glutamine synthetase: BRAD285_6719, glnII (BRAD285_3954), glnA (BRAD285_4113).
  L-Glutamate <=> Ammonia. L-Glutamate + NAD+ + H2O <=> 2-Oxoglutarate + Ammonia + NADH + H+ (R00243, EC 1.4.1.3). Catalysed by glutamate dehydrogenase (NAD(P)+): gdh (BRAD285_4857).
  L-Glutamate <=> Ammonia. L-Glutamate + NADP+ + H2O <=> 2-Oxoglutarate + Ammonia + NADPH + H+ (R00248, EC 1.4.1.13, 1.4.1.3). Catalysed by glutamate dehydrogenase (NAD(P)+): gdh; glutamate synthase (NADPH) large chain: gltB (BRAD285_6185); glutamate synthase (NADPH) small chain: gltD (BRAD285_6186).
  L-Glutamine => L-Glutamate. 2 L-Glutamate + NADP+ <=> L-Glutamine + 2-Oxoglutarate + NADPH + H+ (R00114, EC 1.4.1.13). Catalysed by glutamate synthase (NADPH) large chain: gltB; glutamate synthase (NADPH) small chain: gltD.
  CO2 => HCO3-. HCO3- + H+ <=> CO2 + H2O (R10092, EC 4.2.1.1). Catalysed by carbonic anhydrase: BRAD285_5623, BRAD285_7270; carbonic anhydrase: acaP (BRAD285_6815).
  HCO3- + Cyanate => Carbamate. Cyanate + H+ + HCO3- <=> CO2 + Carbamate (R03546, EC 4.2.1.104). Catalysed by cyanate lyase: cynS (BRAD285_4556).
  2-Nitropropane => Nitrite. Ethylnitronate + Oxygen + Reduced FMN <=> Acetaldehyde + Nitrite + FMN + H2O (R00025, EC 1.13.12.16). Catalysed by nitronate monooxygenase: BRAD285_6613, BRAD285_6628, BRAD285_4262, BRAD285_4263.
  Formamide => Ammonia + Formate. Formamide + H2O <=> Formate + Ammonia (R00524, EC 3.5.1.49). Catalysed by formamidase: amiF (BRAD285_7717), fmdA (BRAD285_7028).
  Nitrile => Ammonia. Nitrile + 2 H2O <=> Carboxylate + Ammonia (R00540, EC 3.5.5.1). Catalysed by nitrilase: nitA (BRAD285_4314).

[Other genes on the map]
  nrtA (BRAD285_4881): ABC transporter nitrate-binding protein (nrtA) [K15576]
  BRAD285_4559: putative nitrate ABC transporter (Substrate-binding protein) (ntrA-like protein) [K15576]
  nrtB (BRAD285_4880): nitrate transport permease protein (nrtB) [K15577]
  BRAD285_4558: putative nitrate ABC transporter (permease protein) (ntrB-like protein) [K15577]
  nrtC (BRAD285_4879): Nitrate transport protein; ABC transporter ATP-binding protein [K15578; EC 7.3.2.4]
  BRAD285_4557: putative nitrate ABC transporter (ATP-binding protein) (ntrC/D-like protein) [K15578; EC 7.3.2.4]

This pathway is Nitrogen metabolism - Bradyrhizobium sp. ORS 285.
KEGG pathway bro00910
Class: Metabolism > Energy metabolism

[Modules complete in this genome]
  Assimilatory nitrate reduction, nitrate => ammonia (M00531)
  Nitrogen fixation, nitrogen => ammonia (M00175)
